Glyoxylate and dicarboxylate metabolism in Wolbachia endosymbiont of Drosophila simulans wHa
Subsystem of Path2Models BMID000000142463, a genome-scale metabolic model of Wolbachia endosymbiont of Drosophila simulans wHa. It holds 9 reactions and 8 genes.
The model assigns no subsystems; reactions are grouped by the KEGG pathway of their KEGG reaction, so a group may be only a fragment of its pathway. Arrows are two-way because the pipeline did not curate directions.

- H2O + cis-aconitate(3-) <=> isocitrate(3-) in the intracellular. isocitrate hydro-lyase (cis-aconitate-forming) (EC 4.2.1.3), encoded by wHa_01260. KEGG R01900.
- H2O + cis-aconitate(3-) <=> citrate in the intracellular. citrate hydro-lyase (cis-aconitate-forming) (EC 4.2.1.3, 4.2.1.4), encoded by wHa_01260. KEGG R01325.
- H2O + acetyl-CoA(4-) + oxaloacetate <=> H(+) + CoA + citrate in the intracellular. acetyl-CoA:oxaloacetate C-acetyltransferase (thioester-hydrolysing) (EC 2.3.3.1, 2.3.3.3, 4.1.3.7), encoded by wHa_09630. KEGG R00351.
- H(+) + NADH(2-) + oxaloacetate <=> NAD(+) + (S)-malate in the intracellular. (S)-malate:NAD+ oxidoreductase (EC 1.1.1.299, 1.1.1.37, 1.1.1.38), encoded by wHa_09390. KEGG R00342.
- H(+) + L-glutamine zwitterion + ADP + phosphate <=> NH4(+) + ATP + L-glutamate in the intracellular. L-Glutamate:ammonia ligase (ADP-forming) (EC 6.3.1.2), encoded by wHa_11030. KEGG R00253.
- H(+) + (S)-methylmalonyl-CoA(5-) + ADP + phosphate <=> ATP + bicarbonate + propionyl-CoA(4-) in the intracellular. Propanoyl-CoA:carbon-dioxide ligase (ADP-forming) (EC 6.4.1.3), encoded by wHa_03960 or wHa_09660. KEGG R01859.
- H2O + 2-phosphonatoglycolate(3-) <=> glycolate + phosphate in the intracellular. 2-Phosphoglycolate phosphohydrolase (EC 3.1.3.18), encoded by wHa_10380. KEGG R01334.
- (6R)-5,10-methylenetetrahydrofolate + H2O + glycine <=> L-serine + (6S)-5,6,7,8-tetrahydrofolate in the intracellular. 5,10-Methylenetetrahydrofolate:glycine hydroxymethyltransferase (EC 2.1.2.1), encoded by wHa_08660. KEGG R00945.
- L-serine + glyoxylate <=> glycine + 3-hydroxypyruvate in the intracellular. L-Serine:glyoxylate aminotransferase (EC 2.6.1.45), encoded by wHa_08660. KEGG R00588.